One subsystem of AGORA2 Salmonella enterica subsp enterica serovar Agona str 43 E 09, a genome-scale metabolic model of Salmonella enterica subsp enterica serovar Agona str 43 E 09, version 2.01: 226 reactions and 110 genes.

reaction | equation | compartment | EC | gene rule | PMID
Demand for ATP, Cytosolic | ATP + H2O -> ADP + H+ + phosphate | cytosol | - | - | -
DNA replication | -> DNA replication | cytosol | - | unknown gene and SA43_RS27095 and SA43_RS24815 and unknown gene and (WP_000918865.1 or SA43_RS26150) and unknown gene and SA43_RS08895 and SA43_RS09645 and SA43_RS23635 and (SA43_RS16845 or WP_001281271.1) and unknown genes and SA43_RS21205 and unknown genes and (SA43_RS24810 or WP_000059093.1) and SA43_RS11515 and SA43_RS23940 and SA43_RS15905 and SA43_RS18590 and SA43_RS24330 and SA43_RS11550 and (WP_000072046.1 or SA43_RS24825) | -
Protein biosynthesis | -> Protein biosynthesis | cytosol | - | SA43_RS27830 and SA43_RS26950 and SA43_RS27755 and SA43_RS28200 and SA43_RS27835 and SA43_RS15825 and SA43_RS27775 and SA43_RS27845 and SA43_RS15620 and SA43_RS27745 and SA43_RS24805 and SA43_RS27715 and SA43_RS14470 and SA43_RS26145 and SA43_RS27740 and (SA43_RS23935 or SA43_RS08820) and SA43_RS27790 and SA43_RS27750 and SA43_RS27785 and SA43_RS27760 and SA43_RS05595 and SA43_RS12885 and SA43_RS25885 and (SA43_RS08825 or SA43_RS06835) and SA43_RS25485 and SA43_RS09155 and SA43_RS27765 and SA43_RS27735 and SA43_RS12890 and unknown gene and SA43_RS27170 and SA43_RS12880 and SA43_RS14475 and unknown gene and SA43_RS27815 and SA43_RS27770 and (SA43_RS26780 or SA43_RS27690) and SA43_RS27800 and SA43_RS15820 and SA43_RS22770 and SA43_RS27795 and SA43_RS14120 and SA43_RS09655 and SA43_RS06115 and SA43_RS27825 and SA43_RS10840 and SA43_RS12370 and SA43_RS27725 and SA43_RS16380 and SA43_RS12895 and SA43_RS17700 and SA43_RS27720 and SA43_RS27070 and SA43_RS20490 and SA43_RS27730 and SA43_RS15625 and SA43_RS27805 and SA43_RS27780 and SA43_RS26200 and SA43_RS17740 and SA43_RS19855 and SA43_RS14115 and SA43_RS20475 and (WP_001285165.1 or SA43_RS27875) and SA43_RS22775 and unknown gene and SA43_RS28195 and SA43_RS27810 and SA43_RS09785 and SA43_RS21905 and SA43_RS07745 and SA43_RS12900 and SA43_RS25480 and SA43_RS26210 and SA43_RS25470 and unknown gene and SA43_RS28205 | -
RNA transcription | -> RNA transcription | cytosol | - | unknown gene and SA43_RS28185 and SA43_RS20480 and unknown gene and SA43_RS26120 and SA43_RS28190 and SA43_RS27840 and (WP_000239725.1 or SA43_RS24800) and SA43_RS07575 and (WP_001031038.1 or SA43_RS15550) and unknown gene and SA43_RS05655 and (SA43_RS26155 or WP_001120159.1) | -
Boundary reactions, cytosol, leaves the system: 4-Hydroxy-benzyl alcohol; 5-deoxyribose; 5-Methylthio-D-ribose; S-Adenosyl-4-methylthio-2-oxobutanoate; Hydroquinone; Sodium; Biotin; 5-Deoxyadenosine; [ThiS protein].
Boundary reactions, cytosol, both ways: 4,5-dihydroxy-2,3-pentanedione; Produced biomass; Peptidoglycan polymer (n-1 subunits); 5,6-Dimethylbenzimidazole; Sulfur; Thiocarboxy-[ThiS protein].
Boundary reactions, extracellular space, both ways: (S)-propane-1,2-diol; 1,5-Diaminopentane; 2-Dehydro-3-deoxy-D-gluconate; 2-Demethylmenaquinone 8; (3,4-dihydroxyphenyl)acetate; L-dopa; 3-Hydroxyphenylacetate; 4-Aminobutanoate; 5-Aminosalicylic Acid (Mesalamine); 5-Fluorouracil; 7-Aminoclonazepam; chenodeoxycholate; Acetate; N-Acetyl-5-Aminosalicylic Acid; Acetaldehyde; N-acetyl-D-glucosamine; N-Acetylisoniazid; N-acetylneuraminate; Adenine; Adenosine; Adenosylcobalamin; 2-Oxoglutarate; D-alanine; L-alanine; L-alanyl-L-aspartate; L-alanyl-L-glutamine; L-alanyl-L-glutamate; L-alanylglycine; L-alanyl-L-histidine; L-alanyl-L-leucine; L-alanyl-L-threonine; Allantoin; 7-Amino Nitrozepam; L-arabinose; Arabinotriose; Arbutin; L-arginine; L-aspartate; benzoate; Benzamide; calcium(2+); Cob(I)alamin; Cob(II)alamin; Cadmium; L-cysteinylglycine; Chloramphenicol; Cholate; Citrate; Chloride; Carbon dioxide; Co2+; L-Carnitine; cytosine; crotonobetaine; Cu2+; L-cysteine; Cytidine; Clonazepam; 2-deoxyadenosine; deoxycholic acid; Deoxycytidine; Gemcitabine; 2,2-Difluorodeoxyuridine; glycochenodeoxycholate; Deoxyguanosine; Deoxyinosine; Dimethyl sulfide; Dimethyl sulfoxide; Dopamine; 2-deoxy-D-ribose; Deoxyuridine; Ethanolamine; Ethanol; 5-Fluorocytosine; Fe2+; Fe3+; Ferrichrome; Formate; D-Fructose; L-Fucose 1-phosphate; L-fucose; Fumarate; D-Glucose 6-phosphate; D-Galactose; D-Galactarate; galactitol; D-Galacturonate; D-Glucosamine; gamma-butyrobetaine; glycolaldehyde; glycocholate; D-glucose; D-gluconate; D-glucarate(2-); D-glucuronate; L-glutamine; L-glutamate; Glycine; Glycyl-L-asparagine; Glycyl-L-aspartate; glycine betaine; Glycerol; Glycerol 3-phosphate; Gly-Cys; Glycyl-L-glutamine; Glycyl-L-glutamate; Glycylleucine; Glycyl-L-methionine; Glycylphenylalanine; Glycylproline; Glycyl-L-tyrosine; Guanosine; proton; Water; Hydrogen sulfide; Hexadecanoate (n-C16:0); Hg2+; L-histidine; Hypoxanthine; L-Idonate; L-isoleucine; myo-inositol; Inosine; Isoniazid; potassium; D-lactate; L-lactate; L-leucine; L-lysine; L-malate; Maltose; Maltohexaose; maltotriose; D-Mannose; D-Mannose 6-phosphate; mannotriose (beta-1,4); Melibiose; methanol; D-Methionine; L-methionine; L-methionyl-L-alanine; L-methionine-R-sulfoxide; L-Methionine Sulfoxide; magnesium; Mn2+; D-Mannitol; Menaquinone 8; Sodium; Nitrosochloramphenicol; Ammonium.
Boundary reactions, extracellular space, both ways: nickel; NMN; Nitrite; Nitrate; Nitrazepam, Benzalin, Neozepam; O2; Oxaloacetate; octadecanoate (n-C18:0); Ornithine; oxalate(2-); Lead; p-Cresol; L-phenylalanine; Protoheme; hydrogenphosphate; Pimelate; (R)-Pantothenate; Propionate; Diphosphate; Phenylpropanoate; L-proline; Putrescine; Pyruvate; D-ribose; L-Rhamnose; Salicin; D-glucitol; selenate; selenite; D-serine; L-serine; Siroheme; sulfate; Spermidine; Succinate; Sucrose; Taurine; taurocholate; taurochenodeoxycholate; Taurodeoxycholic acid; Thiamin; L-threonine; Thymidine; trimethylamine; Trimethylamine N-oxide; Trehalose; L-tryptophan; thiosulfate(2-); tetradecanoate (n-C14:0); L-tyrosine; uracil; Uridine; L-valine; Xanthine; xanthosine; aldehydo-D-xylose; Zinc.

Subsystem: Exchange/demand reaction